AGORA 1.03 Clostridium botulinum Bf: Tryptophan metabolism
Organism: Clostridium botulinum Bf
12 reactions and 13 genes.

1. Acetyl Coenzyme A C-Acetyltransferase (ACACT1r), EC 2.3.1.9
   2 Acetyl-CoA ⇌ Acetoacetyl-CoA + CoA  (cytosol)
   Genes: g.1519.peg.1215

2. tryptophan synthase (indoleglycerol phosphate) (TRPS1), EC 4.2.1.20
   C-(3-Indolyl)-glycerol 3-phosphate + L-serine → Glyceraldehyde 3-phosphate + H2O + L-tryptophan  (cytosol)
   Genes: g.1519.peg.402

3. L-Tryptophan Decarboxy-Lyase (LTDCL), EC 4.1.1.28
   H+ + L-tryptophan → CO2 + tryptaminium  (cytosol)
   Genes: g.1519.peg.3189

4. Tryptophan 2-monooxygenase (L_TRPCOO)
   O2 + L-tryptophan ⇌ CO2 + H2O + Indole-3-acetamide  (cytosol)
   Genes: g.1519.peg.809

5. tryptophan transaminase (TRPTA), EC 2.6.1.27
   2-Oxoglutarate + L-tryptophan ⇌ L-glutamate(1-) + Indolepyruvate  (cytosol)
   Genes: 445336.4.peg.1265

6. Indolepyruvate oxidoreductase (INDRYPR)
   H+ + Indolepyruvate + NADH ⇌ Indolelactate + NAD+  (cytosol)
   Genes: 445336.4.peg.2314

7. Indolelactyl-CoA synthetase (INDLACCOAS)
   ATP + CoA + Indolelactate ⇌ ADP + Indolelactyl-CoA + phosphate  (cytosol)
   Genes: 445336.4.peg.2323

8. Indolelactyl-CoA dehydratase (INDLACCOAD)
   Indolelactyl-CoA → H2O + Indoleacrylyl-CoA  (cytosol)
   Genes: 445336.4.peg.2319 or 445336.4.peg.2320

9. Indoleacrylyl-CoA oxidoreductase, electron bifurcating (INDACCOADH)
   Oxidized ferredoxin + 2 H+ + Indoleacrylyl-CoA + 2 NADH ⇌ Reduced ferredoxin + Indolepropionyl-CoA + 2 NAD+  (cytosol)
   Genes: 445336.4.peg.2316 or 445336.4.peg.2317 or 445336.4.peg.2318

10. Indolepropionyl-CoA:Indolelactate CoA-transferase (INDPRPCOAINDLAACCOAT)
   Indolelactate + Indolepropionyl-CoA ⇌ Indolelactyl-CoA + Indolepropionate  (cytosol)
   Genes: 445336.4.peg.2322

11. tryptophan synthase (indoleglycerol phosphate) (TRPS3), EC 4.1.2.8, 4.2.1.20
   C-(3-Indolyl)-glycerol 3-phosphate → Glyceraldehyde 3-phosphate + Indole  (cytosol)
   Genes: g.1519.peg.402

12. tryptophan synthase (indole) (TRPS2), EC 4.2.1.122, 4.2.1.20
   Indole + L-serine → H2O + L-tryptophan  (cytosol)
   Genes: g.1519.peg.402

Genes: g.1519.peg.1215, 445336.4.peg.2316, 445336.4.peg.2317, 445336.4.peg.2318, 445336.4.peg.2319, 445336.4.peg.2320, 445336.4.peg.2323, 445336.4.peg.2322, 445336.4.peg.2314, g.1519.peg.3189, g.1519.peg.809, g.1519.peg.402, 445336.4.peg.1265